AGORA2 Enterococcus faecalis ERV25: Cell wall biosynthesis
Organism: Enterococcus faecalis ERV25
67 reactions and 50 genes.

reaction | equation | compartment | EC | gene rule | PMID
ADDGAL: dTDP-4-amino-4,6-dideoxy-D-glucose ammonia-lyase(dTDP-3-oxo-4,6-dideoxy-D-glucose-forming) | dTDP-4-amino-4,6-dideoxy-D-galactose ⇌ dTDP-3-oxo-4,6-dideoxy-D-glucose + Ammonium | cytosol | - | HMPREF1331_RS04720 or WP_002358614.1 | -
CDPEAS: R07384 | CMP + 2 H+ + Plasmenylethanolamine ⇌ 1-Alkenyl-2-acylglycerol + CDP-ethanolamine(1-) | cytosol | - | WP_002368238.1 or HMPREF1331_RS09315 | -
CDPGLYCGPT: CDP-glycerol polyglycerophosphate glycerophosphotransferase | N-Acetyl-beta-D-mannosaminyl-1,4-N-acetyl-D- glucosaminyldiphosphoundecaprenol + 45 CDPglycerol ⇌ 45 CMP + 45 H+ + Prenol-45n teichoic acid | cytosol | - | HMPREF1331_RS10740 and HMPREF1331_RS08840 | -
ALAPGPL: D-alanine-polyphosphoribitol ligase | 45 D-alanine + 45 ATP + Prenol-45n teichoic acid → 45 AMP + 45 H2O + 45 Diphosphate + Prenol-45n teichoic acid-alanine substituted | cytosol | - | HMPREF1331_RS05285 and HMPREF1331_RS05295 and (WP_002382501.1 or HMPREF1331_RS05290) and HMPREF1331_RS05280 | -
TECAAE: Teichoic acid D-alanine substituted export | Peptidoglycan polymer (n-1 subunits) + Prenol-45n teichoic acid-alanine substituted ⇌ glycerol teichoic acid (n=45), linked, D-ala substituted + Undecaprenyl phosphate | cytosol | - | (HMPREF1331_RS08810 or HMPREF1331_RS14990) and (HMPREF1331_RS08805 or HMPREF1331_RS14985) | -
ACGAMT: UDP-N-acetylglucosamine:undecaprenylphosphate N-acetylglucosamine -1-phosphate transferase | UDP-N-acetyl-alpha-D-glucosamine(2-) + Undecaprenyl phosphate → UMP + Undecaprenyl diphospho N-acetyl-glucosamine | cytosol | 2.7.8.33 | HMPREF1331_RS14925 | -
TECA4S: Minor teichoic acid synthesis (n=30) | H2O + 30 UDP-N-acetyl-D-galactosamine(2-) + 30 UDPglucose ⇌ minor teichoic acid (acetylgalactosamine glucose phosphate, n=30) + 30 UDP + 30 UMP | cytosol | - | - | -
PAPPT2: phospho-N-acetylmuramoyl-pentapeptide-transferase (gamma-glutamate) | UDP-N-acetylmuramoyl-L-alanyl-gamma-D-glutamyl-L-lysyl-D-alanyl-D-alanine + Undecaprenyl phosphate → Undecaprenyl-diphospho-N-acetylmuramoyl-L-alanyl-gamma-D-glutamyl-L-lysyl-D-alanyl-D-alanine + UMP | cytosol | 2.7.8.13 | HMPREF1331_RS09315 or WP_002368238.1 | -
UAGPT2: UDP-N-acetylglucosamine-N-acetylmuramyl-(pentapeptide)pyrophosphoryl-undecaprenol N-acetylglucosamine transferase | Undecaprenyl-diphospho-N-acetylmuramoyl-L-alanyl-gamma-D-glutamyl-L-lysyl-D-alanyl-D-alanine + UDP-N-acetyl-alpha-D-glucosamine(2-) → H+ + Undecaprenyl-diphospho-N-acetylmuramoyl-(N-acetylglucosamine)-L-alanyl-gamma-D-glutamyl-L-lysyl-D-alanyl-D-alanine + UDP | cytosol | 2.4.1.227 | HMPREF1331_RS09325 or WP_002355896.1 | -
GLNSP2: glutamine synthetase (uaaGgla) | ATP + Ammonium + Undecaprenyl-diphospho-N-acetylmuramoyl-(N-acetylglucosamine)-L-alanyl-gamma-D-glutamyl-L-lysyl-D-alanyl-D-alanine → ADP + H+ + phosphate + Undecaprenyl-diphospho-N-acetylmuramoyl-(N-acetylglucosamine)-L-alanyl-D-isoglutaminyl-L-lysyl-D-alanyl-D-alanine | cytosol | 6.3.1.2 | HMPREF1331_RS15105 | -
PAPPT3: phospho-N-acetylmuramoyl-pentapeptide-transferase (meso-2,6-diaminopimelate) | Undecaprenyl phosphate + UDP-N-acetylmuramoyl-L-alanyl-D-glutamyl-meso-2,6-diaminopimeloyl-D-alanyl-D-alanine → Undecaprenyl-diphospho-N-acetylmuramoyl-L-alanyl-D-glutamyl-meso-2,6-diaminopimeloyl-D-alanyl-D-alanine + UMP | cytosol | 2.7.8.13 | WP_002368238.1 or HMPREF1331_RS09315 | -
UAGPT3: UDP-N-acetylglucosamine-N-acetylmuramyl-(pentapeptide)pyrophosphoryl-undecaprenol N-acetylglucosamine transferase | UDP-N-acetyl-alpha-D-glucosamine(2-) + Undecaprenyl-diphospho-N-acetylmuramoyl-L-alanyl-D-glutamyl-meso-2,6-diaminopimeloyl-D-alanyl-D-alanine → H+ + Undecaprenyl-diphospho-N-acetylmuramoyl-(N-acetylglucosamine)-L-ala-D-glu-meso-2,6-diaminopimeloyl-D-ala-D-ala + UDP | cytosol | 2.4.1.227 | HMPREF1331_RS09325 or WP_002355896.1 | -
GLNSP3: glutamine synthetase (uaagmda) | ATP + Ammonium + Undecaprenyl-diphospho-N-acetylmuramoyl-(N-acetylglucosamine)-L-ala-D-glu-meso-2,6-diaminopimeloyl-D-ala-D-ala → ADP + H+ + phosphate + Undecaprenyl-diphospho-N-acetylmuramoyl-(N-acetylglucosamine)-L-alanyl-D-glutaminyl-meso-2,6-diaminopimeloyl-D-alanyl-D-alanine | cytosol | 6.3.1.2 | HMPREF1331_RS15105 | -
PEPGLY: Peptidoglycan subunit synthesis | Peptidoglycan polymer (n-1 subunits) + H+ + Undecaprenyl-diphospho-N-acetylmuramoyl-(N-acetylglucosamine)-L-ala-D-glu-meso-2,6-diaminopimeloyl-D-ala-D-ala → Peptidoglycan polymer (n subunits) + CO2 + Undecaprenyl diphosphate | cytosol | - | HMPREF1331_RS10625 or HMPREF1331_RS14315 or HMPREF1331_RS06615 | -
UDCPDP: undecaprenyl-diphosphatase | H2O + Undecaprenyl diphosphate → H+ + phosphate + Undecaprenyl phosphate | cytosol | 3.6.1.27 | HMPREF1331_RS13150 or WP_010715376.1 or HMPREF1331_RS08570 or WP_000242080.1 | -
TECAGE: Teichoic acid glucose substituted export | Peptidoglycan polymer (n-1 subunits) + Prenol-45n teichoic acid-glucose substituted ⇌ glycerol teichoic acid (n=45), linked, glucose substituted + Undecaprenyl phosphate | cytosol | - | (HMPREF1331_RS14990 or HMPREF1331_RS08810) and (HMPREF1331_RS14985 or HMPREF1331_RS08805) | -
TECAUE: Teichoic acid unsubstituted export | Peptidoglycan polymer (n-1 subunits) + Prenol-45n teichoic acid ⇌ glycerol teichoic acid (n=45), linked, unsubstituted + Undecaprenyl phosphate | cytosol | - | (HMPREF1331_RS08810 or HMPREF1331_RS14990) and (HMPREF1331_RS14985 or HMPREF1331_RS08805) | -
PGPGT: Polyglycerol-phosphate alpha-glucosyltransferase | Prenol-45n teichoic acid + 45 UDPglucose ⇌ 45 H+ + Prenol-45n teichoic acid-glucose substituted + 45 UDP | cytosol | - | - | -
ETHAAL: Ethanolamine ammonia-lyase | Ethanolamine → Acetaldehyde + Ammonium | cytosol | 4.3.1.7 | HMPREF1331_RS07140 or (WP_002363986.1 or HMPREF1331_RS07145) or (WP_002359782.1 or HMPREF1331_RS08215) | -
G1PACT: glucosamine-1-phosphate N-acetyltransferase | Acetyl-CoA + D-Glucosamine 1-phosphate → N-Acetyl-D-glucosamine 1-phosphate + CoA + H+ | cytosol | 2.3.1.157 | 1134788.3.1938_5_4.peg | -
GLNSP1: glutamine synthetase (uaaAgld) | ATP + Ammonium + Undecaprenyl-diphospho-N-acetylmuramoyl-(N-acetylglucosamine)-L-alanyl-D-glutamyl-L-lysyl-D-alanyl-D-alanine → ADP + H+ + phosphate + Undecaprenyl-diphospho-N-acetylmuramoyl-(N-acetylglucosamine)-L-alanyl-D-glutaminyl-L-lysyl-D-alanyl-D-alanine | cytosol | 6.3.1.2 | HMPREF1331_RS15105 | -
HDG3PACT: Hexadecanoyl(palmitoyl)-glycerol-3-phosphate O-acyltransferase | Glycerol 3-phosphate + fa6coa,Iso-C16:0 CoA Isohexadecanoyl-CoA ⇌ 1-hexadecanoyl-sn-glycerol 3-phosphate + CoA | cytosol | - | WP_002382346.1 or (HMPREF1331_RS17470 and HMPREF1331_RS07085) | -
IHDUDPMG: isoheptadecanoyl-UDP-glucosyltransferase (monoglucosyl) | 1,2-Diisoheptadecanoyl-sn-glycerol + UDPglucose ⇌ H+ + Monoglucosyl-1,2 diisoheptadecanoylglycerol + UDP | cytosol | - | - | -
IHDUDPG: isoheptadecanoyl-UDP-glucosyltransferase (diglucosyl) | Monoglucosyl-1,2 diisoheptadecanoylglycerol + UDPglucose ⇌ Diglucosyl-1,2 diisoheptadecanoylglycerol + H+ + UDP | cytosol | - | - | -
TECA1SI17: isoheptadecanoyl-lipoteichoic acid synthesis (n=24), linked, unsubstituted | 24 CDPglycerol + Diglucosyl-1,2 diisoheptadecanoylglycerol ⇌ 24 CMP + 24 H+ + Isoheptadecanoyllipoteichoic acid (n=24), linked, unsubstituted | cytosol | 2.7.8.12 | HMPREF1331_RS08840 | -
TECA2SI17: Isoheptadecanoyl-lipoteichoic acid synthesis n=24 linked glucose substituted | Isoheptadecanoyllipoteichoic acid (n=24), linked, unsubstituted + 24 UDPglucose ⇌ 24 H+ + Isoheptadecanoyllipoteichoic acid (n=24), linked, glucose substituted + 24 UDP | cytosol | - | - | -
TECA3SI17: Isoheptadecanoyl-lipoteichoic acid synthesis n=24 unlinked D-alanine substituted | 24 D-alanine + 24 ATP + Isoheptadecanoyllipoteichoic acid (n=24), linked, unsubstituted → 24 AMP + 24 H2O + Isoheptadecanoyllipoteichoic acid (n=24), linked, D-alanine substituted + 24 Diphosphate | cytosol | - | HMPREF1331_RS05295 | -
TECA5SI17: isoheptadecanoyl-lipoteichoic acid synthesis (n=24), linked, N-acetylglucosamine substituted | Isoheptadecanoyllipoteichoic acid (n=24), linked, unsubstituted + 24 UDP-N-acetyl-alpha-D-glucosamine(2-) ⇌ 24 H+ + Isoheptadecanoyllipoteichoic acid (n=24), linked, N-acetyl-D-glucosamine + 24 UDP | cytosol | 2.7.8.- | HMPREF1331_RS14925 | -
PGAMT: phosphoglucosamine mutase | D-Glucosamine 1-phosphate ⇌ D-Glucosamine 6-phosphate | cytosol | 5.4.2.10 | 1134788.3.2048_3.peg or 1134788.3.2211_3.peg or 1134788.3.931_3.peg | -
SGAT: Stearoyl-glycerol-3-phosphate O-acyltransferase | Glycerol 3-phosphate + Stearoyl-CoA (n-C18:0CoA) → 1-octadecanoyl-sn-glycerol 3-phosphate + CoA | cytosol | - | WP_002382346.1 or (HMPREF1331_RS07085 and HMPREF1331_RS17470) | -
SUDPMGT: Stearoyl-UDP-glucosyltransferase monoglucosyl | 1,2-Diacyl-sn-glycerol (dioctadecanoyl, n-C18:0) + UDPglucose → H+ + Monoglucosyl-1,2 distearoylglycerol + UDP | cytosol | - | - | -
SUDPDGT: Stearoyl-UDP-glucosyltransferase diglucosyl | Monoglucosyl-1,2 distearoylglycerol + UDPglucose → Diglucosyl-1,2 distearoylglycerol + H+ + UDP | cytosol | - | - | -
TECA1S180: stearoyl-lipoteichoic acid synthesis (n=24), linked, unsubstituted | 24 CDPglycerol + Diglucosyl-1,2 distearoylglycerol ⇌ 24 CMP + 24 H+ + Stearoyllipoteichoic acid (n=24), linked, unsubstituted | cytosol | 2.7.8.12 | HMPREF1331_RS08840 | -
TECA2S180: Stearoyl-lipoteichoic acsd synthesis n=24 linked glucose substituted | Stearoyllipoteichoic acid (n=24), linked, unsubstituted + 24 UDPglucose ⇌ 24 H+ + Stearoyllipoteichoic acid (n=24), linked, glucose substituted + 24 UDP | cytosol | - | - | -
TECA3S180: Stearoyl-lipoteichoic acid synthesis n=24 unlinked D-alanine substituted | 24 D-alanine + 24 ATP + Stearoyllipoteichoic acid (n=24), linked, unsubstituted → 24 AMP + 24 H2O + 24 Diphosphate + Stearoyllipoteichoic acid (n=24), linked, D-alanine substituted | cytosol | - | HMPREF1331_RS05295 | -
TECA5S180: stearoyl-lipoteichoic acid synthesis (n=24), linked, N-acetylglucosamine substituted | Stearoyllipoteichoic acid (n=24), linked, unsubstituted + 24 UDP-N-acetyl-alpha-D-glucosamine(2-) ⇌ 24 H+ + Stearoyllipoteichoic acid (n=24), linked, N-acetyl-D-glucosamine + 24 UDP | cytosol | 2.7.8.- | HMPREF1331_RS14925 | -
TDG3PACT: Tetradecanoyl-CoA(myristoyl)-glycerol-3-phosphate O-acyltransferase | Glycerol 3-phosphate + Tetradecanoyl-CoA (n-C14:0CoA) ⇌ 1-tetradecanoyl-sn-glycerol 3-phosphate + CoA | cytosol | - | WP_002382346.1 or (HMPREF1331_RS07085 and HMPREF1331_RS17470) | -
TDPDRE: DTDP-4-Dehydrorhamnose 3, 5-Epimerase | dTDP-4-dehydro-6-deoxy-alpha-D-glucose(2-) → dTDP-4-dehydro-6-deoxy-L-mannose(2-) | cytosol | 5.1.3.13 | HMPREF1331_RS14950 or WP_002356893.1 | -
TECA1S140: myristoyl-lipoteichoic acid synthesis (n=24), linked, unsubstituted | 24 CDPglycerol + Diglucosyl-1,2 dimyristoylglycerol ⇌ 24 CMP + 24 H+ + Myristoyllipoteichoic acid (n=24), linked, unsubstituted | cytosol | 2.7.8.12 | HMPREF1331_RS08840 | -
TECA3S140: Myristoyl-lipoteichoic acid synthesis n=24 unlinked D-alanine substituted | 24 D-alanine + 24 ATP + Myristoyllipoteichoic acid (n=24), linked, unsubstituted → 24 AMP + 24 H2O + Myristoyllipoteichoic acid (n=24), linked, D-alanine substituted + 24 Diphosphate | cytosol | - | HMPREF1331_RS05295 | -
TECA5S140: myristoyl-lipoteichoic acid synthesis (n=24), linked, N-acetylglucosamine substituted | Myristoyllipoteichoic acid (n=24), linked, unsubstituted + 24 UDP-N-acetyl-alpha-D-glucosamine(2-) ⇌ 24 H+ + Myristoyllipoteichoic acid (n=24), linked, N-acetyl-D-glucosamine + 24 UDP | cytosol | 2.7.8.- | HMPREF1331_RS14925 | -
TECA1S160: palmitoyl-lipoteichoic acid synthesis (n=24), linked, unsubstituted | 24 CDPglycerol + Diglucosyl-1,2 dipalmitoylglycerol ⇌ 24 CMP + 24 H+ + Palmitoyllipoteichoic acid (n=24), linked, unsubstituted | cytosol | 2.7.8.12 | HMPREF1331_RS08840 | -
TECA3S160: Palmitoyl-lipoteichoic acid synthesis n=24 unlinked D-alanine substituted | 24 D-alanine + 24 ATP + Palmitoyllipoteichoic acid (n=24), linked, unsubstituted → 24 AMP + 24 H2O + Palmitoyllipoteichoic acid (n=24), linked, D-alanine substituted + 24 Diphosphate | cytosol | - | HMPREF1331_RS05295 | -
TECA5S160: palmitoyl-lipoteichoic acid synthesis (n=24), linked, N-acetylglucosamine substituted | Palmitoyllipoteichoic acid (n=24), linked, unsubstituted + 24 UDP-N-acetyl-alpha-D-glucosamine(2-) ⇌ 24 H+ + Palmitoyllipoteichoic acid (n=24), linked, N-acetyl-D-glucosamine + 24 UDP | cytosol | 2.7.8.- | HMPREF1331_RS14925 | -
TECA1SAI15: anteisopentadecanoyl-lipoteichoic acid synthesis (n=24), linked, unsubstituted | 24 CDPglycerol + Diglucosyl-1,2 dianteisopentadecanoylglycerol ⇌ Anteisopentadecanoyllipoteichoic acid (n=24), linked, unsubstituted + 24 CMP + 24 H+ | cytosol | 2.7.8.12 | HMPREF1331_RS08840 | -
TECA3SAI15: Anteisopentadecanoyl-lipoteichoic acid synthesis n=24 unlinked D-alanine substituted | Anteisopentadecanoyllipoteichoic acid (n=24), linked, unsubstituted + 24 D-alanine + 24 ATP → Anteisopentadecanoyllipoteichoic acid (n=24), linked, D-alanine substituted + 24 AMP + 24 H2O + 24 Diphosphate | cytosol | - | HMPREF1331_RS05295 | -
TECA5SAI15: anteisopentadecanoyl-lipoteichoic acid synthesis (n=24), linked, N-acetylglucosamine substituted | Anteisopentadecanoyllipoteichoic acid (n=24), linked, unsubstituted + 24 UDP-N-acetyl-alpha-D-glucosamine(2-) ⇌ Anteisopentadecanoyllipoteichoic acid (n=24), linked, N-acetyl-D-glucosamine + 24 H+ + 24 UDP | cytosol | 2.7.8.- | HMPREF1331_RS14925 | -
TECA1SAI17: anteisoheptadecanoyl-lipoteichoic acid synthesis (n=24), linked, unsubstituted | 24 CDPglycerol + Diglucosyl-1,2 dianteisoheptadecanoylglycerol ⇌ Anteisoheptadecanoyllipoteichoic acid (n=24), linked, unsubstituted + 24 CMP + 24 H+ | cytosol | 2.7.8.12 | HMPREF1331_RS08840 | -
TECA2SAI17: Anteisoheptadecanoyl-lipoteichoic acid synthesis n=24 linked glucose substituted | Anteisoheptadecanoyllipoteichoic acid (n=24), linked, unsubstituted + 24 UDPglucose ⇌ Anteisoheptadecanoyllipoteichoic acid (n=24), linked, glucose substituted + 24 H+ + 24 UDP | cytosol | - | - | -
TECA3SAI17: Anteisoheptadecanoyl-lipoteichoic acid synthesis n=24 unlinked D-alanine substituted | Anteisoheptadecanoyllipoteichoic acid (n=24), linked, unsubstituted + 24 D-alanine + 24 ATP → Anteisoheptadecanoyllipoteichoic acid (n=24), linked, D-alanine substituted + 24 AMP + 24 H2O + 24 Diphosphate | cytosol | - | HMPREF1331_RS05295 | -
TECA5SAI17: anteisoheptadecanoyl-lipoteichoic acid synthesis (n=24), linked, N-acetylglucosamine substituted | Anteisoheptadecanoyllipoteichoic acid (n=24), linked, unsubstituted + 24 UDP-N-acetyl-alpha-D-glucosamine(2-) ⇌ Anteisoheptadecanoyllipoteichoic acid (n=24), linked, N-acetyl-D-glucosamine + 24 H+ + 24 UDP | cytosol | 2.7.8.- | HMPREF1331_RS14925 | -
TECA1SI14: isotetradecanoyl-lipoteichoic acid synthesis (n=24), linked, unsubstituted | 24 CDPglycerol + Diglucosyl-1,2 diisotetradecanoylglycerol ⇌ 24 CMP + 24 H+ + Isotetradecanoyllipoteichoic acid (n=24), linked, unsubstituted | cytosol | 2.7.8.12 | HMPREF1331_RS08840 | -
TECA3SI14: Isotetradecanoyl-lipoteichoic acid synthesis n=24 unlinked D-alanine substituted | 24 D-alanine + 24 ATP + Isotetradecanoyllipoteichoic acid (n=24), linked, unsubstituted → 24 AMP + 24 H2O + Isotetradecanoyllipoteichoic acid (n=24), linked, D-alanine substituted + 24 Diphosphate | cytosol | - | HMPREF1331_RS05295 | -
TECA5SI14: isotetradecanoyl-lipoteichoic acid synthesis (n=24), linked, N-acetylglucosamine substituted | Isotetradecanoyllipoteichoic acid (n=24), linked, unsubstituted + 24 UDP-N-acetyl-alpha-D-glucosamine(2-) ⇌ 24 H+ + Isotetradecanoyllipoteichoic acid (n=24), linked, N-acetyl-D-glucosamine + 24 UDP | cytosol | 2.7.8.- | HMPREF1331_RS14925 | -
TECA1SI15: isopentadecanoyl-lipoteichoic acid synthesis (n=24), linked, unsubstituted | 24 CDPglycerol + Diglucosyl-1,2 diisopentadecanoylglycerol ⇌ 24 CMP + 24 H+ + Isopentadecanoyllipoteichoic acid (n=24), linked, unsubstituted | cytosol | 2.7.8.12 | HMPREF1331_RS08840 | -
TECA3SI15: Isopentadecanoyl-lipoteichoic acid synthesis n=24 unlinked D-alanine substituted | 24 D-alanine + 24 ATP + Isopentadecanoyllipoteichoic acid (n=24), linked, unsubstituted → 24 AMP + 24 H2O + Isopentadecanoyllipoteichoic acid (n=24), linked, D-alanine substituted + 24 Diphosphate | cytosol | - | HMPREF1331_RS05295 | -
TECA5SI15: isopentadecanoyl-lipoteichoic acid synthesis (n=24), linked, N-acetylglucosamine substituted | Isopentadecanoyllipoteichoic acid (n=24), linked, unsubstituted + 24 UDP-N-acetyl-alpha-D-glucosamine(2-) ⇌ 24 H+ + Isopentadecanoyllipoteichoic acid (n=24), linked, N-acetyl-D-glucosamine + 24 UDP | cytosol | 2.7.8.- | HMPREF1331_RS14925 | -
TECA1SI16: isohexadecanoyl-lipoteichoic acid synthesis (n=24), linked, unsubstituted | 24 CDPglycerol + Diglucosyl-1,2 diisohexadecanoylglycerol ⇌ 24 CMP + 24 H+ + Isohexadecanoyllipoteichoic acid (n=24), linked, unsubstituted | cytosol | 2.7.8.12 | HMPREF1331_RS08840 | -
TECA3SI16: Isohexadecanoyl-lipoteichoic acid synthesis n=24 unlinked D-alanine substituted | 24 D-alanine + 24 ATP + Isohexadecanoyllipoteichoic acid (n=24), linked, unsubstituted → 24 AMP + 24 H2O + Isohexadecanoyllipoteichoic acid (n=24), linked, D-alanine substituted + 24 Diphosphate | cytosol | - | HMPREF1331_RS05295 | -
TECA5SI16: isohexadecanoyl-lipoteichoic acid synthesis (n=24), linked, N-acetylglucosamine substituted | Isohexadecanoyllipoteichoic acid (n=24), linked, unsubstituted + 24 UDP-N-acetyl-alpha-D-glucosamine(2-) ⇌ 24 H+ + Isohexadecanoyllipoteichoic acid (n=24), linked, N-acetyl-D-glucosamine + 24 UDP | cytosol | 2.7.8.- | HMPREF1331_RS14925 | -
UAPGR: UDP-N-acetylenolpyruvoylglucosamine reductase | H+ + NADPH + UDP-N-acetyl-3-O-(1-carboxyvinyl)-D-glucosamine → NADP+ + UDP-N-acetylmuramate | cytosol | 1.1.1.158 | HMPREF1331_RS05355 or WP_002356404.1 | -
UAMAS: UDP-N-acetylmuramoyl-L-alanine synthetase | L-alanine + ATP + UDP-N-acetylmuramate → ADP + H+ + phosphate + UDP-N-acetylmuramoyl-L-alanine | cytosol | 6.3.2.8 | HMPREF1331_RS13310 | -
UAMAGS: UDP-N-acetylmuramoyl-L-alanyl-D-glutamate synthetase | ATP + D-Glutamate + UDP-N-acetylmuramoyl-L-alanine → ADP + H+ + phosphate + UDP-N-acetylmuramoyl-L-alanyl-D-glutamate | cytosol | 6.3.2.9 | HMPREF1331_RS09320 or WP_002383405.1 | -
AMAGLL: UDP-N-acetylmuramoyl-L-alanyl-D-glutamate:L-lysine ligase | ATP + L-lysine + UDP-N-acetylmuramoyl-L-alanyl-D-glutamate ⇌ ADP + H+ + phosphate + UDP-N-acetylmuramoyl-L-alanyl-alpha-D-glutamyl-L-lysine | cytosol | - | WP_002382474.1 or HMPREF1331_RS14070 | -
UAAGDS: UDP-N-acetylmuramoyl-L-alanyl-D-glutamyl-meso-2,6-diaminopimelate synthetase | meso-2,6-Diaminoheptanedioate + ATP + UDP-N-acetylmuramoyl-L-alanyl-D-glutamate → ADP + H+ + phosphate + UDP-N-acetylmuramoyl-L-alanyl-D-gamma-glutamyl-meso-2,6-diaminopimelate | cytosol | 6.3.2.13 | WP_002415877.1 | -
UGMDDS: UDP-N-acetylmuramoyl-L-alanyl-D-glutamyl-meso-2,6-diaminopimeloyl-D-alanyl-D-alanine synthetase | D-Alanyl-D-alanine + ATP + UDP-N-acetylmuramoyl-L-alanyl-D-gamma-glutamyl-meso-2,6-diaminopimelate → ADP + H+ + phosphate + UDP-N-acetylmuramoyl-L-alanyl-D-glutamyl-meso-2,6-diaminopimeloyl-D-alanyl-D-alanine | cytosol | 6.3.2.15 | WP_002355722.1 | -
UDCPDPS: Undecaprenyl diphosphate synthase | Farnesyl diphosphate + 8 Isopentenyl diphosphate → 8 Diphosphate + Undecaprenyl diphosphate | cytosol | 2.5.1.31 | HMPREF1331_RS08850 | -

Genes: HMPREF1331_RS14925, HMPREF1331_RS04720, WP_002358614.1, HMPREF1331_RS05285, HMPREF1331_RS05295, WP_002382501.1, HMPREF1331_RS05290, HMPREF1331_RS05280, WP_002382474.1, HMPREF1331_RS14070, WP_002368238.1, HMPREF1331_RS09315, HMPREF1331_RS10740, HMPREF1331_RS08840, HMPREF1331_RS07140, WP_002363986.1, HMPREF1331_RS07145, WP_002359782.1, HMPREF1331_RS08215, 1134788.3.1938_5_4.peg, HMPREF1331_RS15105, WP_002382346.1, HMPREF1331_RS17470, HMPREF1331_RS07085, HMPREF1331_RS10625, HMPREF1331_RS14315, HMPREF1331_RS06615, 1134788.3.2048_3.peg, 1134788.3.2211_3.peg, 1134788.3.931_3.peg, HMPREF1331_RS14950, WP_002356893.1, HMPREF1331_RS08810, HMPREF1331_RS14990, HMPREF1331_RS08805, HMPREF1331_RS14985, WP_002415877.1, HMPREF1331_RS09325, WP_002355896.1, HMPREF1331_RS09320, WP_002383405.1, HMPREF1331_RS13310, HMPREF1331_RS05355, WP_002356404.1, HMPREF1331_RS13150, WP_010715376.1, HMPREF1331_RS08570, WP_000242080.1, HMPREF1331_RS08850, WP_002355722.1